Degradation of aromatic compounds - Drosophila mojavensis
KEGG pathway dmo01220
Organism: Drosophila mojavensis (Eukaryotes > Animals > Insects > Diptera)
Projected from a reference pathway through KEGG orthologs, so not all of it need apply to this organism.
Class: Pathway map

Reactions
- 6-Hydroxyhexanoic acid => Adipate semialdehyde. 6-Hydroxyhexanoic acid + NADP+ <=> Adipate semialdehyde + NADPH + H+ (R05231, EC 1.1.1.2). Catalysed by alcohol dehydrogenase (NADP+): Dmoj_GI23155.
- 1-Hydroxymethylnaphthalene => 1-Naphthaldehyde. 1-Hydroxymethylnaphthalene + NAD+ <=> 1-Naphthaldehyde + NADH + H+ (R06917, EC 1.1.1.1). Catalysed by S-(hydroxymethyl)glutathione dehydrogenase / alcohol dehydrogenase: Dmoj_GI24655.
- (2-Naphthyl)methanol => 2-Naphthaldehyde. (2-Naphthyl)methanol + NAD+ <=> 2-Naphthaldehyde + NADH + H+ (R06927, EC 1.1.1.1). Catalysed by S-(hydroxymethyl)glutathione dehydrogenase / alcohol dehydrogenase: Dmoj_GI24655.
